Carbon fixation in photosynthetic organisms in [Clostridium] sp. AT4 (metagenomic species pangenome msp_0066)
Subsystem of Gut microbiome atlas model msp_0066, a genome-scale metabolic model of [Clostridium] sp. AT4 (metagenomic species pangenome msp_0066). It holds 3 reactions.
The model file names no subsystems; reactions are grouped by the subsystem or pathway that their identifiers have in BiGG, VMH, KEGG or MetaCyc, so a group may be only a fragment of its pathway.

- D-fructose-6-phosphate + Glyceraldehyde3-phosphate <=> D-Xylulose5-phosphate + D-Erythrose4-phosphate in the cytosol. D-Fructose 6-phosphate:D-glyceraldehyde-3-phosphate glycolaldehyde (EC 2.2.1.1), no gene assigned.
- Sedoheptulose 1,7-bisphosphate <=> Glycerone-phosphate + D-Erythrose4-phosphate in the cytosol. Sedoheptulose 1,7-bisphosphate D-glyceraldehyde-3-phosphate-lyase (EC 4.1.2.13), no gene assigned.
- ATP + Volemulose => ADP + Sedoheptulose7-phosphate in the cytosol. ATP:sedoheptulose 7-phosphate (EC 2.7.1.14), no gene assigned.